Gut microbiome atlas model msp_0139, a genome-scale metabolic model of Coprobacter fastidiosus (metagenomic species pangenome msp_0139): subsystems with one or two reactions
The model file names no subsystems; reactions are grouped by the subsystem or pathway that their identifiers have in BiGG, VMH, KEGG or MetaCyc, so a group may be only a fragment of its pathway.

(aminomethyl)phosphonate degradation
- H2O + PPi => 2 Phosphate + 2 H+ in the cytosol. Pyrophosphate phosphohydrolase (EC 3.6.1.1), no gene assigned.

superoxide radicals degradation
- 2 O2- => O2 + H2O2 in the cytosol. Superoxide:superoxide oxidoreductase (EC 1.15.1.1), no gene assigned.

glucose and glucose-1-phosphate degradation
- H2O + Glucose-1-phosphate => Phosphate + D-Glucose + H+ in the cytosol. D-Glucose-1-phosphate phosphohydrolase (EC 3.1.3.10), no gene assigned.

Synthesis and degradation of ketone bodies
- HMG-CoA <=> Acetyl-CoA + Acetoacetate in the cytosol. (S)-3-Hydroxy-3-methylglutaryl-CoA acetoacetate-lyase (EC 4.1.3.4), no gene assigned.
- Succinyl-CoA + Acetoacetate <=> Succinate + Acetoacetyl-CoA in the cytosol. Succinyl-CoA:3-oxo-acid CoA-transferase (EC 2.8.3.5), no gene assigned.

superpathway of chorismate metabolism
- H2O + GTP => Formate + H+ + 7,8-Dihydroneopterin 3'-triphosphate in the cytosol. GTP 7,8-8,9-dihydrolase (EC 3.5.4.16), no gene assigned.

S-methyl-5-thio-alpha-D-ribose 1-phosphate degradation II
- MTTL + O-Acetyl-L-homoserine => Acetate + L-Methionine + H+ in the cytosol. O-Acetyl-L-homoserine acetate-lyase (adding methanethiol) (EC 2.5.1.49, 4.2.99.10), no gene assigned.

pentose phosphate pathway (oxidative branch) I
- NADP + D-glucose-6-phosphate <=> NADPH + H+ + 6-phospho-D-glucono-1-5-lactone in the cytosol. D-Glucose-6-phosphate:NADP+ 1-oxoreductase (EC 1.1.1.49), no gene assigned.

trehalose biosynthesis I
- UDP-glucose + D-glucose-6-phosphate <=> UDP + Trehalose 6-phosphate in the cytosol. UDPglucose:D-glucose-6-phosphate 1-alpha-D-glucosyltransferase (EC 2.4.1.15), no gene assigned.

sorbitol biosynthesis II
- D-Glucose + D-Fructose => Gluconolactone + Sorbitol in the cytosol. D-Glucose:D-fructose oxidoreductase (EC 1.1.99.28), no gene assigned.

beta-alanine biosynthesis II
- ATP + CoA + H+ + Propionate => PPi + AMP + Propionyl-CoA in the cytosol. Propanoate:CoA ligase (AMP-forming) (EC 6.2.1.17, 6.2.1.1), no gene assigned.

glycerol degradation V
- Phosphoenolpyruvate + Glycerone => Pyruvate + Glycerone-phosphate in the cytosol. Phosphoenolpyruvate:glycerone phosphotransferase (EC 2.7.1.121), no gene assigned.

choline-O-sulfate degradation
- H2O + Choline sulfate => Sulfate + H+ + Choline in the cytosol. Choline sulfate sulfohydrolase (EC 3.1.6.6), no gene assigned.

superpathway of (Kdo)2-lipid A biosynthesis
- D-Arabinose5-phosphate <=> D-Ribulose5-phosphate in the cytosol. D-Arabinose-5-phosphate ketol-isomerase (EC 5.3.1.13), no gene assigned.

succinoglycan biosynthesis
- UDP-galactose + Undecaprenylphosphate <=> UMP + alpha-D-Galactosyl-diphosphoundecaprenol in the cytosol. UDP galactose:undecaprenyl-phosphate galactose phosphotransferase (EC 2.7.8.6), no gene assigned.

4-hydroxyphenylacetate degradation
- 4-Hydroxy-2-ketopimelate <=> Pyruvate + 4-Oxobutanoate in the cytosol. 4-hydroxy-2-oxo-heptandioate succinate semialdehyde-lyase (EC 4.1.2.-), no gene assigned.

L-idonate degradation
- NADH + H+ + 5-Dehydrogluconate => NAD + GLCN in the cytosol. D-Gluconate:NAD+ 5-oxidoreductase (EC 1.1.1.69), no gene assigned.
- NADPH + H+ + 5-Dehydrogluconate => NADP + GLCN in the cytosol. D-Gluconate:NADP+ 5-oxidoreductase (EC 1.1.1.69), no gene assigned.

sedoheptulose bisphosphate bypass
- ATP + Sedoheptulose7-phosphate => ADP + Sedoheptulose 1,7-bisphosphate in the cytosol. ATP:Sedoheptulose 7-phosphate 1-phosphotransferase (EC 2.7.1.11), no gene assigned.

L-lysine biosynthesis I
- Pyruvate + L-Aspartate4-semialdehyde => 2 H2O + H+ + Dihydrodipicolinate in the cytosol. L-Aspartate-4-semialdehyde hydro-lyase (adding pyruvate and (EC 4.2.1.52), no gene assigned.

glycocholate metabolism (bacteria)
- NADH + H+ + 3alpha,12alpha-Dihydroxy-7-oxo-5beta-cholanate => NAD + Cholate in the cytosol. 3alpha,7alpha,12alpha-Trihydroxy-5beta-cholanate:NAD+ (EC 1.1.1.159), no gene assigned.

Penicillin and cephalosporin biosynthesis
- H2O + Cephalosporin C => Acetate + H+ + Deacetylcephalosporin C in the cytosol. Cephalosporin-C acetylhdrolase (EC 3.1.1.41), no gene assigned.
- H2O + Penam => H+ + Penicilloic acid in the cytosol. Penicillin hydrolase (EC 3.5.2.6), no gene assigned.

methylglyoxal degradation VI
- NADH + H+ + D-Lactaldehyde => NAD + (R)-1,2-Propanediol in the cytosol. (R)-Propane-1,2-diol:NAD+ oxidoreductase (EC 1.1.1.77), no gene assigned.

superpathway of seleno-compound metabolism
- O-Acetyl-L-serine + Selenide <=> Acetate + H+ + Selenocysteine in the cytosol. O3-Acetyl-L-serine acetate-lyase (adding hydrogen sulfide) (EC 2.5.1.47), no gene assigned.

D-Arginine and D-ornithine metabolism
- H2O + NADP + 2,4-Diaminopentanoate <=> NADPH + NH3 + H+ + 2-Amino-4-oxopentanoate in the cytosol. D-threo-2,4-diaminopentanoate:NADP+ oxidoreductase(phosphorylating) (EC 1.2.1.12, 1.4.1.12), no gene assigned.

enterobacterial common antigen biosynthesis
- 2-Oxoglutarate + dTDP-4-amino-4,6-dideoxy-D-galactose => L-Glutamate + dTDP-4-oxo-6-deoxy-D-glucose in the cytosol. dTDP-4-amino-4,6-dideoxy-D-galactose:2-oxoglutarate aminotransferase (EC 2.6.1.59, 2.6.1.33), no gene assigned.
- UDP-N-acetylglucosamine + Undecaprenylphosphate <=> UMP + Undecaprenyl diphospho N-acetyl-glucosamine in the cytosol. UDP-N-acetylglucosamine:undecaprenylphosphate N-acetylglucosamine -1-phosphate transferase (EC 2.7.8.33), no gene assigned.

lactose degradation II
- H2O + 3-Ketolactose => beta-D-Glucose + 3-Keto-beta-D-galactose in the cytosol. 3-Ketolactose galactohydrolase (EC 3.2.1.23), no gene assigned.

Phenylpropanoid biosynthesis
- H2O + beta-D-Glucosyl-2-coumarinate => D-Glucose + 2-Coumarinate in the cytosol. beta-D-Glucosyl-2-coumarinate glucohydrolase (EC 3.2.1.21), no gene assigned.
- S-Adenosyl-L-methionine + 5-Hydroxyferuloyl-CoA <=> S-Adenosyl-homocysteine + H+ + Sinapoyl-CoA in the cytosol. S-adenosyl-L-methionine:caffeoyl-CoA 3-O-methyltransferase (EC 2.1.1.104), no gene assigned.

poly(ribitol phosphate) wall teichoic acid biosynthesis I (B. subtilis)
- UDP-N-acetyl-D-mannosamine + Undecaprenyl diphospho N-acetyl-glucosamine <=> UDP + N-Acetyl-beta-D-mannosaminyl-1,4-N-acetyl-D- glucosaminyldiphosphoundecaprenol in the cytosol. UDP-N-acetyl-D-mannosamine:N-acetyl-beta-D- (EC 2.4.1.187), no gene assigned.

Butirosin and neomycin biosynthesis
- NADH + FMN + H+ => NAD + FMNH2 in the cytosol. FMNH2:NAD+ oxidoreductase (EC 1.5.1.29), no gene assigned.
- NADPH + FMN + H+ => NADP + FMNH2 in the cytosol. FMNH2:NADP+ oxidoreductase (EC 1.5.1.29), no gene assigned.

Xylene degradation
- H2O + 2-Hydroxy-5-methyl-cis,cis-muconic semialdehyde => Formate + H+ + 2-Hydroxy-cis-hex-2,4-dienoate in the cytosol. 2-Hydroxy-5-methyl-cis,cis-muconic-semialdehyde formylhydrolase (EC 3.7.1.9), no gene assigned.

Limonene and pinene degradation
- H2O + NAD + Perillaldehyde => NADH + 2 H+ + Perillic acid in the cytosol. Aldehyde:NAD+ oxidoreductase (EC 1.2.1.3), no gene assigned.

Polyketide sugar unit biosynthesis
- 2-Oxoglutarate + dTDP-3-amino-3,4,6-trideoxy-D-glucose => L-Glutamate + dTDP-3-oxo-4,6-dideoxy-D-glucose in the cytosol. rxn04288 (EC 2.6.1.-), no gene assigned.

Biosynthesis of ansamycins
- ribose-5-phosphate + Aminofructose 6-phosphate => Sedoheptulose7-phosphate + Iminoerythrose 4-phosphate in the cytosol. sedoheptulose-7-phosphate:D-glyceraldehyde-3-phosphate (EC 2.2.1.1), no gene assigned.

Bisphenol degradation
- Acetate + Quinol => H2O + 4-Hydroxyphenylacetate in the cytosol. aryl-ester hydrolase (EC 3.1.1.2), no gene assigned.

Naphthalene degradation
- NADH + H+ + 1-Naphthaldehyde => NAD + 1-Naphthalenemethanol in the cytosol. alcohol:NAD+ oxidoreductase (EC 1.1.1.1), no gene assigned.
- NADH + H+ + 2-Naphthaldehyde => NAD + (2-Naphthyl)methanol in the cytosol. alcohol:NAD+ oxidoreductase (EC 1.1.1.1), no gene assigned.

Caprolactam degradation
- FADH2 + 5-Carboxy-2-pentenoyl-CoA => FAD + Adipyl-CoA in the cytosol. dicarboxylate acyl-coa dehydrogenase (c6:0) (EC 1.3.99.-), no gene assigned.

Metabolism of xenobiotics by cytochrome P450
- NADP + 1,2-Dihydronaphthalene-1,2-diol => NADPH + H+ + 1,2-Naphthalenediol in the cytosol. 1,2-Dihydronaphthalene-1,2-diol dehydrogenase (EC 1.3.1.20), no gene assigned.

colanic acid building blocks biosynthesis
- GDP-4-dehydro-D-rhamnose <=> GDP-4-keto-6-L-deoxygalactose in the cytosol. rxn04865 (EC 1.1.1.271), no gene assigned.

tetrahydropteridine recycling
- NAD + Tetrahydropteridine => NADH + H+ + Dihydropteridine in the cytosol. 5,6,7,8-tetrahydropteridine:NADH+ oxidoreductase (EC 1.5.1.34), no gene assigned.
- NADP + Tetrahydropteridine => NADPH + H+ + Dihydropteridine in the cytosol. 5,6,7,8-tetrahydropteridine:NADPH+ oxidoreductase (EC 1.5.1.34), no gene assigned.

long-chain fatty acid activation
- ATP + CoA + H+ + Myristic acid => PPi + AMP + Myristoyl-CoA in the cytosol. fatty-acid--CoA ligase (tetradecanoate) (EC 6.2.1.3), no gene assigned.

N-Glycan biosynthesis
- GDP-mannose + Dolichyl phosphate <=> GDP + Dolichyl phosphate D-mannose in the cytosol. GDPmannose:dolichyl-phosphate O-beta-D-mannosyltransferase (EC 2.4.1.83), no gene assigned.

S-adenosyl-L-methionine cycle I
- S-Ribosylhomocysteine => Homocysteine + 4-5-dihydroxy-2-3-pentanedione in the cytosol. S-(5-deoxy-D-ribos-5-yl)-L-homocysteine homocysteine-lyase (EC 4.4.1.21), no gene assigned.

Ether lipid metabolism
- Acyl-CoA + 1-Alkyl-sn-glycero-3-phosphate => CoA + 2-Acyl-1-alkyl-sn-glycero-3-phosphate in the cytosol. Acetyl-CoA:1-alkyl-sn-glycero-3-phosphate 2-O-acetyltransferase (EC 2.3.1.51), no gene assigned.

Salmonella enterica serotype O:4 O antigen biosynthesis (group B1)
- CDP-abequose + D-Mannosyl-L-rhamnosyl-D-galactose-1-diphospholipid <=> CDP + D-Abequosyl-D-mannosyl-rhamnosyl-D-galactose-1-diphospholipid in the cytosol. CDPabequose:D-mannosyl-L-rhamnosyl-D-galactose-1-diphospholipid (EC 2.4.1.60), no gene assigned.

Glycosphingolipid biosynthesis - ganglio series
- H2O + GM1 => Galactose + GM2 in the cytosol. D-Galactosyl-N-acetyl-D-galactosaminyl-(N-acetylneuraminyl)-D- (EC 3.2.1.23), no gene assigned.
- H2O + GM2 => N-Acetyl-D-chondrosamine + GM3 in the cytosol. N-Acetyl-D-galactosaminyl-(N-acetylneuraminyl)-D-galactosyl-D- (EC 3.2.1.52), no gene assigned.

UREA CYCLE
- 2 ATP + NH3 + H2CO3 => 2 ADP + Phosphate + H+ + Carbamoylphosphate in the cytosol. rxn07456 (EC 6.3.5.5), no gene assigned.

vancomycin resistance I
- H2O + Ala-Ala <=> 2 D-Alanine in the cytosol. D-Ala-D-Ala dipeptidase (EC 3.4.13.22, 3.4.17.14), no gene assigned.

Biosynthesis of unsaturated fatty acids
- NADPH + H+ + 3-Oxostearoyl-CoA => NADP + 3-Hydroxystearoyl-CoA in the cytosol. rxn07573 (EC 1.1.1.-), no gene assigned.

Fluorobenzoate degradation
- H2O + Bromoxynil => 3,5-Dibromo-4-hydroxybenzamide in the cytosol. 3,5-dibromo-4-hydroxybenzamide hydro-lyase (nitrile-forming) (EC 4.2.1.84), no gene assigned.

superpathway of cytosolic glycolysis (plants), pyruvate dehydrogenase and TCA cycle
- NAD + CoA + 2-Oxoglutarate => NADH + CO2 + Succinyl-CoA in the cytosol. 2-Oxogluterate dehydrogenase (EC 1.2.4.2, 1.8.1.4, 2.3.1.61), no gene assigned.

superpathway of fatty acid biosynthesis II (plant)
- NADH + H+ + (2E)-Hexadecenoyl-[acp] => NAD + Palmitoyl-ACP in the cytosol. enoyl-[acyl-carrier-protein] reductase (NADH) (n-C16:0) (EC 1.3.1.9), no gene assigned.
- H2O + Palmitoyl-ACP => H+ + Palmitate + ACP in the cytosol. fatty-acyl-ACP hydrolase (EC 3.1.2.14), no gene assigned.

palmitate biosynthesis I (animals and fungi)
- NADPH + H+ + (2E)-Hexadecenoyl-[acp] => NADP + Palmitoyl-ACP in the cytosol. enoyl-[acyl-carrier-protein] reductase (NADPH) (n-C16:0) (EC 1.3.1.10), no gene assigned.

superpathway of branched chain amino acid biosynthesis
- NADPH + H+ + 2-Aceto-2-hydroxybutanoate => NADP + 2,3-Dihydroxy-3-methylvalerate in the cytosol. ketol-acid reductoisomerase (2-Acetolactate) (EC 1.1.1.86), no gene assigned.

spermine and spermidine degradation I
- Acetyl-CoA + Spermidine => CoA + H+ + N1-Acetylspermidine in the cytosol. Spermidine acetyltransferase (EC 2.3.1.57), no gene assigned.

superpathway of phospholipid biosynthesis I (bacteria)
- Glycerol-3-phosphate + strcoa => CoA + 1-octadecanoyl-sn-glycerol 3-phosphate in the cytosol. stearoyl-glycerol-3-phosphate O-acyltransferase (EC 2.3.1.15), no gene assigned.

Flavone and flavonol biosynthesis
- H2O + Luteolin 7-O-[beta-D-glucuronosyl-(1->2)-beta-D-glucuronide]-4'-O-beta-D- glucuronide => Glucuronate + Luteolin 7-O-beta-D-diglucuronide in the cytosol. beta-D-glucuronoside glucuronosohydrolase (EC 3.2.1.31), no gene assigned.

Geraniol degradation
- ATP + H2CO3 + Geranoyl-CoA <=> ADP + Phosphate + H+ + Isohexenyl-glutaconyl-CoA in the cytosol. geranoyl-CoA:carbon-dioxide ligase (ADP-forming) (EC 6.4.1.5), no gene assigned.

1,5-anhydrofructose degradation
- NADPH + H+ + 1,5-Anhydro-D-fructose => NADP + 1,5-Anhydro-D-mannitol in the cytosol. 1,5-anhydro-D-mannitol:NADP+ oxidoreductase (EC 1.1.1.292), no gene assigned.

sulfide oxidation III (persulfide dioxygenase)
- H2O + O2 + S-Sulfanylglutathione => GSH + Sulfite in the cytosol. S-sulfanylglutathione:oxygen oxidoreductase (EC 1.13.11.18), no gene assigned.

ketogluconate metabolism
- NADP + L-Sorbosonate <=> NADPH + H+ + 2,5-diketo-D-gluconate in the cytosol. 2-dehydro-L-idonate:NADP+ 5-oxidoreductase (EC 1.1.1.274), no gene assigned.

ATP biosynthesis
- ADP [cytosol] + Phosphate [cytosol] + 4 H+ [extracellularC] => H2O [cytosol] + ATP [cytosol] + 3 H+ [cytosol]. ATP synthase (four protons for one ATP) (periplasm) (EC 3.6.3.14, 7.1.2.2), no gene assigned.

L-leucine degradation I
- ADP + Phosphate + Isovaleryl-CoA => ATP + CoA + Isovaleric acid in the cytosol. 4-Methyl-2-oxopentanoate:NAD+ oxidoreductase (EC 1.2.1.25), no gene assigned.